One subsystem of Gut microbiome atlas model msp_0777, a genome-scale metabolic model of Clostridiales bacterium RUG303 & RUG439 & RUG453 / Firmicutes bacterium CAG:129 (metagenomic species pangenome msp_0777): 4 reactions.
The model file names no subsystems; reactions are grouped by the subsystem or pathway that their identifiers have in BiGG, VMH, KEGG or MetaCyc, so a group may be only a fragment of its pathway.

- 2-Oxoglutarate + L-Phenylalanine ⇌ L-Glutamate + Phenylpyruvate in the cytosol. L-Phenylalanine:2-oxoglutarate aminotransferase (EC 2.6.1.1, 2.6.1.1, 2.6.1.9, 2.6.1.5, 2.6.1.57, 2.6.1.58, 2.6.1.9), no gene assigned.
- H2O + Hippurate ⇌ Glycine + Benzoate in the cytosol. N-Benzoylglycine amidohydrolase (EC 3.5.1.32), no gene assigned.
- H2O + H+ + 2-Phenylacetamide ⇌ NH3 + PACT in the cytosol. 2-phenylacetamide amidohydrolase (EC 3.5.1.4), no gene assigned.
- NADH + H+ + 3-Oxoadipyl-CoA → NAD + (3S)-3-Hydroxyadipyl-CoA in the cytosol. (S)-3-hydroxyacyl-CoA:NAD+ oxidoreductase (EC 1.1.1.35), no gene assigned.

Subsystem: Phenylalanine metabolism